Drug metabolism in Escherichia coli UTI89
Subsystem of Escherichia coli UTI89 UPEC (Bhagyasri20/ScRNA_seq), a genome-scale metabolic model of Escherichia coli UTI89. It holds 177 reactions and 4 genes.
The model file names no subsystems; reactions are grouped by the subsystem or pathway that their identifiers have in BiGG, VMH, KEGG or MetaCyc, so a group may be only a fragment of its pathway.

- O2 [periplasm] + R788 (Fostamatinib) [periplasm] → Hydrogenphosphate [cytosol] + Carbon dioxide [periplasm] + R406 [periplasm]. Glycerone Phosphate Phosphohydrolase (Fostamatinib), periplasmatic, no gene assigned.
- 4 Proton [cytosol] + 0.5 O2 [cytosol] + Ubiquinol-8 [cytosol] → Water [cytosol] + 4 Proton [periplasm] + Ubiquinone-8 [cytosol]. Cytochrome Cbb3 oxidase (Ubiquinol), periplasmatic, no gene assigned.
- 5-Fluorocytosine + Water + Proton → 5-Fluorouracil + Ammonium in the cytosol. Cytosine Deaminase (5-Fluorocytosine), encoded by 364106.8.479.peg.
- 5,6-Dihydro-5-fluorouracil + Nicotinamide adenine dinucleotide phosphate ⇌ 5-Fluorouracil + Proton + Nicotinamide adenine dinucleotide phosphate - reduced in the cytosol. Dihydrouracil Dehydrogenase (NADP) (5,6-dihydro-fluorouracil), encoded by 364106.8.2451_36.peg.
- 5-Aminosalicylic Acid (Mesalamine) + Acetyl-CoA → N-Acetyl-5-Aminosalicylic Acid + Coenzyme A in the cytosol. 5-aminosalicylic acid acetylation, encoded by 364106.8.1726_48.peg.
- Acetyl-CoA + Isoniazid ⇌ N-Acetylisoniazid + Coenzyme A in the cytosol. 5-aminosalicylic acid acetylation, encoded by 364106.8.1726_48.peg.
- 2-Demethylmenaquinol 8 [cytosol] + Selenate [periplasm] → 2-Demethylmenaquinone 8 [cytosol] + Water [periplasm] + Selenite [periplasm]. Selenate reductase (2-demethylmenaquinone), periplasmatic, no gene assigned.
- Menaquinol 8 [cytosol] + Selenate [periplasm] → Water [periplasm] + Menaquinone 8 [cytosol] + Selenite [periplasm]. Selenate reductase (Menaquinol), periplasmatic, no gene assigned.
- 1-hydroxy-S-ibuprofen-glucuronide + Water → 1-hydroxy-S-ibuprofen + D-glucuronate + Proton in the cytosol. 1-hydroxy S-ibuprofen beta-glucuronidase, encoded by 364106.8.1850_56.peg.
- 1-OH-midazolam-glucuronide + Water → 1-OH-midazolam + D-glucuronate in the cytosol. 1-OH-midazolam-glucuronide beta-glucuronidase, encoded by 364106.8.1850_56.peg.
- 2-hydroxy-atorvastatin-acyl-glucuronide + Water → 2-hydroxy-atorvastatin acid / ortho-hydroxy-atorvastatin acid + D-glucuronate + Proton in the cytosol. 2-hydroxy-atorvastatin-acyl-glucuronide beta-glucuronidase, encoded by 364106.8.1850_56.peg.
- 2-hydroxy-atorvastatin-lactone-glucuronide + Water → 2-hydroxy-atorvastatin-lactone / ortho-hydroxy-atorvastatin lactone + D-glucuronate in the cytosol. 2-hydroxy-atorvastatin-lactone-glucuronide beta-glucuronidase, encoded by 364106.8.1850_56.peg.
- 2-hydroxy-S-ibuprofen-glucuronide + Water → 2-hydroxy-S-ibuprofen + D-glucuronate + Proton in the cytosol. 2-hydroxy-S-ibuprofen beta-glucuronidase, encoded by 364106.8.1850_56.peg.
- 2-Hydroxy Carbamazepine Glucuronide + Water → 2-Hydroxycarbamazepine + D-glucuronate in the cytosol. 2-Hydroxy Carbamazepine Glucuronide beta-glucuronidase, encoded by 364106.8.1850_56.peg.
- 2-Hydroxymetronidazole Glucuronide + Water → 2-Hydroxymetronidazole + D-glucuronate in the cytosol. 2-Hydroxymetronidazole Glucuronide beta-glucuronidase, encoded by 364106.8.1850_56.peg.
- 3-hydroxy-S-ibuprofen-glucuronide + Water → 3-hydroxy-S-ibuprofen + D-glucuronate + Proton in the cytosol. 3-hydroxy S-ibuprofen beta-glucuronidase, encoded by 364106.8.1850_56.peg.
- 3-Hydroxy Carbamazepine Glucuronide + Water → 3-Hydroxycarbamazepine + D-glucuronate in the cytosol. 3-Hydroxy Carbamazepine Glucuronide beta-glucuronidase, encoded by 364106.8.1850_56.peg.
- 3-Hydroxydesloratadine Glucuronide + Water → 3-Hydroxydesloratadine + D-glucuronate in the cytosol. 3-Hydroxydesloratadine Glucuronide beta-glucuronidase, encoded by 364106.8.1850_56.peg.
- 3-Hydroxy-N-desethylamiodarone Glucuronide (3-Hydroxy-MDEA-Glc) (M15) + Water → 3-Hydroxy-N-desethylamiodarone (3-Hydroxy-MDEA) (M8) + D-glucuronate in the cytosol. 3-Hydroxy N-Desethylamiodarone Glucuronide (3-Hydroxy_MDEA_Glc) (M15) beta-glucuronidase, encoded by 364106.8.1850_56.peg.
- 3-Hydroxymorphinan O-Glucuronide + Water → 3-Hydroxymorphinan + D-glucuronate in the cytosol. 3-Hydroxymorphinan O-Glucuronide beta-glucuronidase, encoded by 364106.8.1850_56.peg.
- Water + 4-Dehydroxytempol 1-O-Glucuronide → D-glucuronate + 4-Dehydroxytempol in the cytosol. 4-Dehydroxytempol 1-O-Glucuronide beta-glucuronidase, encoded by 364106.8.1850_56.peg.
- 4-OH-midazolam-glucuronide + Water → 4-OH-midazolam + D-glucuronate in the cytosol. 4-OH-midazolam-glucuronide beta-glucuronidase, encoded by 364106.8.1850_56.peg.
- Water + 4-Hydroxydiclofenac Glucuronide → D-glucuronate + 4-Hydroxydiclofenac in the cytosol. 4-Hydroxydiclofenac Glucuronide beta-glucuronidase, encoded by 364106.8.1850_56.peg.
- Water + 4-Hydroxybenzyl Ketoprofen Glucuronide → D-glucuronate + 4-Hydroxybenzyl Ketoprofen in the cytosol. 4-Hydroxybenzyl Ketoprofen Glucuronide beta-glucuronidase, encoded by 364106.8.1850_56.peg.
- 4-Hydroxy Levamisole Glucuronide + Water → 4-Hydroxy Levamisole (M1) + D-glucuronate in the cytosol. 4-Hydroxy Levamisole Glucuronide beta-glucuronidase, encoded by 364106.8.1850_56.peg.
- Water + 4-Hydroxymethamphetamine Glucuronide → D-glucuronate + 4-Hydroxymethamphetamine in the cytosol. 4-Hydroxymethamphetamine Glucuronide beta-glucuronidase, encoded by 364106.8.1850_56.peg.
- 4-Hydroxypropranolol Glucuronide + Water → 4-Hydroxypropanolol + D-glucuronate in the cytosol. 4-Hydroxypropranolol Glucuronide beta-glucuronidase, encoded by 364106.8.1850_56.peg.
- 4-Hydroxy Triazolam Glucuronide + Water → 4-Hydroxytriazolam + D-glucuronate in the cytosol. 4-Hydroxy Triazolam Glucuronide beta-glucuronidase, encoded by 364106.8.1850_56.peg.
- Water + 4-Hydroxyvoriconazole Glucuronide → D-glucuronate + 4-Hydroxyvoriconazole in the cytosol. 4-Hydroxyvoriconazole Glucuronide beta-glucuronidase, encoded by 364106.8.1850_56.peg.
- 5-hydroxy-fluvastatin-glucuronide + Water → 5-hydroxy-fluvastatin + D-glucuronate in the cytosol. 5-hydroxy-fluvastatin-glucuronide beta-glucuronidase, encoded by 364106.8.1850_56.peg.
- 5-Hydroxy-Sulfapyridine-O-Glucuronide + Water → 5-Hydroxy-Sulfapyridine + D-glucuronate + Proton in the cytosol. 5-Hydroxy-Sulfapyridine-O-Glucuronide beta-glucuronidase, encoded by 364106.8.1850_56.peg.
- 6-beta-OH-gliclazide-glucuronide + Water → 6-beta-OH-gliclazide + D-glucuronate in the cytosol. 6-beta-OH-gliclazide-glucuronide beta-glucuronidase, encoded by 364106.8.1850_56.peg.
- 6-hydroxy-fluvastatin-glucuronide + Water → 6-hydroxy-fluvastatin + D-glucuronate in the cytosol. 6-hydroxy-fluvastatin-glucuronide beta-glucuronidase, encoded by 364106.8.1850_56.peg.
- 7-beta-OH-gliclazide-glucuronide + Water → 7-beta-OH-gliclazide + D-glucuronate in the cytosol. 7-beta-OH-gliclazide beta-glucuronidase, encoded by 364106.8.1850_56.peg.
- Water + 7-hydroxy-Efavirenz Glucuronide → D-glucuronate + 7-hydroxy-Efavirenz in the cytosol. 7-hydroxy-Efavirenz Glucuronide beta-glucuronidase, encoded by 364106.8.1850_56.peg.
- Water + 8,14-Dihydroxyefavirenz Glucuronide → D-glucuronate + 8,14-Dihydroxyefavirenz in the cytosol. 8 14-Dihydroxyefavirenz Glucuronide beta-glucuronidase, encoded by 364106.8.1850_56.peg.
- Water + 8-hydroxy-Efavirenz Glucuronide → D-glucuronate + 8-hydroxy-Efavirenz in the cytosol. 8-hydroxy-Efavirenz Glucuronide beta-glucuronidase, encoded by 364106.8.1850_56.peg.
- Acetaminophen glucuronide + Water → Acetaminophen/ paracetamol + D-glucuronate in the cytosol. Acetaminophen glucuronide beta-glucuronidase, encoded by 364106.8.1850_56.peg.
- Acetaminophen Glucuronide + Water → Acetaminophen/ paracetamol + D-glucuronate in the cytosol. Acetaminophen Glucuronide beta-glucuronidase, encoded by 364106.8.1850_56.peg.
- Acetyl 4-Aminobenzoylglycine Glucuronide + Water → Acetyl 4-Aminobenzoylglycine + D-glucuronate in the cytosol. Acetyl 4-Aminobenzoylglycine Glucuronide beta-glucuronidase, encoded by 364106.8.1850_56.peg.
- 4-Hydroxyalprazolam Glucuronide + Water → 4-Hydroxyalprazolam + D-glucuronate in the cytosol. 4-Hydroxyalprazolam Glucuronide beta-glucuronidase, encoded by 364106.8.1850_56.peg.
- Alpha-Hydroxyalprazolam Glucuronide + Water → Alpha-Hydroxyalprazolam + D-glucuronate in the cytosol. Alpha-Hydroxyalprazolam Glucuronide beta-glucuronidase, encoded by 364106.8.1850_56.peg.
- Water + Desmethylalfentanil Glucuronide (AM14 Glucuronide) → D-glucuronate + Desmethylalfentanil (AM14) in the cytosol. Desmethylalfentanil Glucuronide (AM14 Glucuronide) beta-glucuronidase, encoded by 364106.8.1850_56.peg.
- AM1c-glucuronide (cyclosporine) + Water → AM1c (cyclosporine) + D-glucuronate in the cytosol. AM1c-glucuronide (cyclosporine) beta-glucuronidase, encoded by 364106.8.1850_56.peg.
- Water + N-(4-Hydroxyphenyl)Propanamide Glucuronide (AM5 Glucuronide) → D-glucuronate + N-(4-Hydroxyphenyl)Propanamide (AM5) in the cytosol. N-(4-Hydroxyphenyl)Propanamide Glucuronide (AM5 Glucuronide) beta-glucuronidase, encoded by 364106.8.1850_56.peg.
- Water + Desmethylnoralfentanil Glucuronide (AM6 Glucuronide) → D-glucuronate + Desmethylnoralfentanil (AM6) in the cytosol. Desmethylnoralfentanil Glucuronide (AM6 Glucuronide) beta-glucuronidase, encoded by 364106.8.1850_56.peg.
- Carboxylamiodarone Glucuronide (M19) + Water → Carboxylamiodarone (M12) + D-glucuronate in the cytosol. Carboxylamiodarone Glucuronide (M19) beta-glucuronidase, encoded by 364106.8.1850_56.peg.
- Water + Amiodarone Glucuronide (M16) → D-glucuronate + Amiodarone in the cytosol. Amiodarone Glucuronide (M16) beta-glucuronidase, encoded by 364106.8.1850_56.peg.
- Amantadine M6 Glucuronide + Water → Oxidation Product Of M3 M6 + D-glucuronate in the cytosol. Amantadine M6 Glucuronide beta-glucuronidase, encoded by 364106.8.1850_56.peg.
- 4-Aminobenzoylglycine Glucuronide + Water → 4-Aminobenzoylglycine + D-glucuronate in the cytosol. 4-Aminobenzoylglycine Glucuronide beta-glucuronidase, encoded by 364106.8.1850_56.peg.
- Atorvastatin-acyl-glucuronide / G2 → Atorvastatin-lactone + D-glucuronate in the cytosol. Atorvastatin-acyl-glucuronide / G2 beta-glucuronidase, encoded by 364106.8.1850_56.peg.
- Water + Atorvastatin-ether-glucuronide -G1 → D-glucuronate + Atorvastatin acid in the cytosol. Atorvastatin-ether-glucuronide -G1 beta-glucuronidase, encoded by 364106.8.1850_56.peg.
- Atorvastatin-lactone-ether-glucuronide / G3 + Water → Atorvastatin-lactone + D-glucuronate in the cytosol. Atorvastatin-lactone-ether-glucuronide / G3 beta-glucuronidase, encoded by 364106.8.1850_56.peg.
- Bis-(P-Hydroxy-Phenyl)-Pyridyl-2-Methane Glucuronide + Water → (Bis-(P-Hydroxyphenyl)-Pyridyl-2-Methane + D-glucuronate + Proton in the cytosol. Bis-(P-Hydroxy-Phenyl)-Pyridyl-2-Methane Glucuronide beta-glucuronidase, encoded by 364106.8.1850_56.peg.
- BILR M10 + Water → BILR 355 + D-glucuronate + Proton in the cytosol. BILR M10 beta-glucuronidase, encoded by 364106.8.1850_56.peg.
- BILR M12 + Water → BILR M7 + D-glucuronate + Proton in the cytosol. BILR M12 beta-glucuronidase, encoded by 364106.8.1850_56.peg.
- BILR M15 + Water → BILR M14 + D-glucuronate + Proton in the cytosol. BILR M15 beta-glucuronidase, encoded by 364106.8.1850_56.peg.
- BILR M16 + Water → BILR 355 + D-glucuronate + Proton in the cytosol. BILR M16 beta-glucuronidase, encoded by 364106.8.1850_56.peg.
- Water + Bosentan Glucuronide → D-glucuronate + Bosentan in the cytosol. Bosentan Glucuronide beta-glucuronidase, encoded by 364106.8.1850_56.peg.
- Benzoic Acid Glucuronide + Water → Benzoate + D-glucuronate + Proton in the cytosol. Benzoic Acid Glucuronide beta-glucuronidase, encoded by 364106.8.1850_56.peg.
- S-carboxy ibuprofen glucuronide + Water → S-carboxy ibuprofen + D-glucuronate + Proton in the cytosol. S-carboxy ibuprofen beta-glucuronidase, encoded by 364106.8.1850_56.peg.
- Carbamazepine Glucuronide + Water → Carbamazepine + D-glucuronate in the cytosol. Carbamazepine Glucuronide beta-glucuronidase, encoded by 364106.8.1850_56.peg.
- CD6168 Glucuronide + Water → CD6168 + D-glucuronate + 2 Proton in the cytosol. CD6168 Glucuronide beta-glucuronidase, encoded by 364106.8.1850_56.peg.
- Chloramphenicol 3-Glucuronide + Water → Chloramphenicol + D-glucuronate in the cytosol. Chloramphenicol 3-Glucuronide beta-glucuronidase, encoded by 364106.8.1850_56.peg.
- Carboxycelecoxib Glucuronide + Water → Carboxycelecoxib + D-glucuronate + Proton in the cytosol. Carboxycelecoxib Glucuronide beta-glucuronidase, encoded by 364106.8.1850_56.peg.
- Celecoxib Glucuronide + Water → Celecoxib + D-glucuronate in the cytosol. Celecoxib Glucuronide beta-glucuronidase, encoded by 364106.8.1850_56.peg.
- Clopidogrel Acyl-Beta-D-glucuronide + Water → Clopidogrel Carboxylic Acid + D-glucuronate in the cytosol. Clopidogrel Acyl-Beta-D-Glucuronide beta-glucuronidase, encoded by 364106.8.1850_56.peg.
- Cerivastatin-M1-glucuronide + Water → Cerivastatin-M1 + D-glucuronate in the cytosol. Cerivastatin-M1-glucuronide beta-glucuronidase, encoded by 364106.8.1850_56.peg.
- Cerivastatin-M23-glucuronide + Water → Cerivastatin-M23 + D-glucuronate in the cytosol. Cerivastatin-M23-glucuronide beta-glucuronidase, encoded by 364106.8.1850_56.peg.
- Deaminated Amiodarone Glucuronide (M14) + Water → Deaminated Amiodarone (M5) + D-glucuronate in the cytosol. Deaminated Amiodarone Glucuronide (M14) beta-glucuronidase, encoded by 364106.8.1850_56.peg.
- Diclofenac Acyl Glucuronide + Water → Diclofenac + D-glucuronate + Proton in the cytosol. Diclofenac Acyl Glucuronide beta-glucuronidase, encoded by 364106.8.1850_56.peg.
- Di-N-desethylamiodarone Glucuronide Conjugate (DDEA-Glc) + Water → Di-N-desethylamiodarone (DDEA) + D-glucuronate in the cytosol. Di-N-Desethylamiodarone Glucuronide Conjugate (DDEA_Glc) beta-glucuronidase, encoded by 364106.8.1850_56.peg.
- Desmethylastemozole Glucuronide + Water → Desmethylastemizole + D-glucuronate in the cytosol. Desmethylastemozole Glucuronide beta-glucuronidase, encoded by 364106.8.1850_56.peg.
- Digoxin 16-Glucuronide + Water → Digoxin + D-glucuronate in the cytosol. Digoxin 16-Glucuronide beta-glucuronidase, encoded by 364106.8.1850_56.peg.
- Deleobuvir Glucuronide + Water → Deleobuvir + D-glucuronate + 2 Proton in the cytosol. Deleobuvir Glucuronide beta-glucuronidase, encoded by 364106.8.1850_56.peg.
- Donepezil Metabolite M11 + Water → 6-O-Desmethyldonepezil + D-glucuronate in the cytosol. Donepezil Metabolite M11 beta-glucuronidase, encoded by 364106.8.1850_56.peg.
- Donepezil Metabolite M12 + Water → 5-O-Desmethyl Donepezil + D-glucuronate in the cytosol. Donepezil Metabolite M12 beta-glucuronidase, encoded by 364106.8.1850_56.peg.
- Donepezil Metabolite M13 + Water → Donepezil Metabolite M9 + D-glucuronate in the cytosol. Donepezil Metabolite M13 beta-glucuronidase, encoded by 364106.8.1850_56.peg.
- Donepezil Metabolite M14 + Water → Donepezil Metabolite M9 + D-glucuronate in the cytosol. Donepezil Metabolite M14 beta-glucuronidase, encoded by 364106.8.1850_56.peg.
- Water + Etravarine Dihydroxylated Glucuronide → D-glucuronate + Etravarine Dihydroxylated (M4, M5, M6) in the cytosol. Etravarine Dihydroxylated Glucuronide beta-glucuronidase, encoded by 364106.8.1850_56.peg.
- Dihydroxyvoriconazole Glucuronide + Water → Dihydroxyvoriconazole + D-glucuronate + Proton in the cytosol. Dihydroxyvoriconazole Glucuronide beta-glucuronidase, encoded by 364106.8.1850_56.peg.
- Dextrorphan O-Glucuronide + Water → Dextrorphan + D-glucuronate in the cytosol. Dextrorphan O-Glucuronide beta-glucuronidase, encoded by 364106.8.1850_56.peg.
- Water + Efavirenz Glucuronide → D-glucuronate + Efavirenz in the cytosol. Efavirenz Glucuronide beta-glucuronidase, encoded by 364106.8.1850_56.peg.
- Eltrombopag Glucuronide (M2) + Water → Eltrombopag + D-glucuronate + Proton in the cytosol. Eltrombopag Glucuronide (M2) beta-glucuronidase, encoded by 364106.8.1850_56.peg.
- 2 S-Adenosyl-L-homocysteine + Eltrombopag M3 (Glucuronide Conjugate) + 4 Proton + 2 Nicotinamide adenine dinucleotide - reduced → 2 S-Adenosyl-L-methionine + D-glucuronate + 2 Nicotinamide adenine dinucleotide + Sb-611855 (Intermediate Of M3) in the cytosol. Eltrombopag M3 (Glucuronide Conjugate) beta-glucuronidase, encoded by 364106.8.1850_56.peg.
- Eltrombopag M4 (Glucuronide Conjugate) + Water → D-glucuronate + Proton + Sb-Y (Intermediate Of M4) in the cytosol. Eltrombopag M4 (Glucuronide Conjugate) beta-glucuronidase, encoded by 364106.8.1850_56.peg.
- 17beta-estradiol 3-glucosiduronic acid + Water → Estradiol + D-glucuronate + Proton in the cytosol. Estradiol-17-glucuronide beta-glucuronidase, encoded by 364106.8.1850_56.peg.
- Water + 16-Glucuronide-estriol → Estriol + D-glucuronate in the cytosol. Estriol-16-glucuronide beta-glucuronidase, encoded by 364106.8.1850_56.peg.
- Estrone 3-glucosiduronic acid + Water → Estrone + D-glucuronate + Proton in the cytosol. Estrone-3-glucuronide beta-glucuronidase, encoded by 364106.8.1850_56.peg.
- Ezetimibe Glucuronide + Water → Ezetimibe + D-glucuronate in the cytosol. Ezetimibe Glucuronide beta-glucuronidase, encoded by 364106.8.1850_56.peg.
- Fluvstatin-glucuronide + Water → Fluvastatin + D-glucuronate in the cytosol. Fluvstatin-glucuronide beta-glucuronidase, encoded by 364106.8.1850_56.peg.
- Des-isopropyl-dihydro-fluvastatin-tetranor-glucuronide + Water → Des-isopropyl-dihydro-fluvastatin-tetranor + D-glucuronate + Proton in the cytosol. Des-isopropyl-dihydro-fluvastatin-tetranor-glucuronide beta-glucuronidase, encoded by 364106.8.1850_56.peg.
- Water + Glucuronide-conjugate of 3-methoxy-acetaminophen → D-glucuronate + 3-methoxy-acetaminophen in the cytosol. Glucuronide-conjugate of 3-methoxy-acetaminophen beta-glucuronidase, encoded by 364106.8.1850_56.peg.
- Galantamine Glucuronide + Water → D-glucuronate + Galantamine in the cytosol. Galantamine Glucuronide beta-glucuronidase, encoded by 364106.8.1850_56.peg.
- Gemfibrozil 1-O-Beta-Glucuronide + Water → D-glucuronate + Gemfibrozil + Proton in the cytosol. Gemfibrozil 1-O-Beta-Glucuronide beta-glucuronidase, encoded by 364106.8.1850_56.peg.
- M3 Glucuronide + Water → D-glucuronate + Gemfibrozil M3 (Benzoic Acid Metabolite) + 2 Proton in the cytosol. M3 Glucuronide beta-glucuronidase, encoded by 364106.8.1850_56.peg.
- M2 Glucuronide + Water → D-glucuronate + Gemfibrozil M2 (Benzyl Alcohol Metabolite) + Proton in the cytosol. M2 Glucuronide beta-glucuronidase, encoded by 364106.8.1850_56.peg.
- M1 Glucuronide + Water → D-glucuronate + Gemfibrozil M1 (4-Ring Hydroxylated Metabolite) + Proton in the cytosol. M1 Glucuronide beta-glucuronidase, encoded by 364106.8.1850_56.peg.
- Glucuronide-thiomethyl-acetaminophen conjugate + Water → D-glucuronate + Thiomethyl-conjugate-acetaminophen in the cytosol. Glucuronide-thiomethyl-acetaminophen conjugate beta-glucuronidase, encoded by 364106.8.1850_56.peg.
- Water + Hesperetin 3,7-Diglucuronide → D-glucuronate + Hesperetin 7-O-Glucuronide (Aglycone Of Hesperidin) in the cytosol. Hesperetin 3 7-Diglucuronide beta-glucuronidase, encoded by 364106.8.1850_56.peg.
- Water + Hesperetin 7-O-Glucuronide (Aglycone Of Hesperidin) → D-glucuronate + Hesperetin in the cytosol. Hesperetin 7-O-Glucuronide (Aglycone Of Hesperidin) beta-glucuronidase, encoded by 364106.8.1850_56.peg.
- Water + Hesperetin 3,7-Diglucuronide → D-glucuronate + Hesperetin 3-O-Glucuronide (Aglycone Of Hesperidin) in the cytosol. Hesperetin 3 7-Diglucuronide beta-glucuronidase, encoded by 364106.8.1850_56.peg.
- Water + Hesperetin 3-O-Glucuronide (Aglycone Of Hesperidin) → D-glucuronate + Hesperetin in the cytosol. Hesperetin 3-O-Glucuronide (Aglycone Of Hesperidin) beta-glucuronidase, encoded by 364106.8.1850_56.peg.
- Water + Hesperetin 3-O-Glucuronide 7-Sulfate → D-glucuronate + Hesperetin 7-O-Sulfate in the cytosol. Hesperetin 3-O-Glucuronide 7-Sulfate beta-glucuronidase, encoded by 364106.8.1850_56.peg.
- Water + Hesperetin 7-O-Glucuronide 3-Sulfate → D-glucuronate + Hesperetin 3-O-Sulfate in the cytosol. Hesperetin 7-O-Glucuronide 3-Sulfate beta-glucuronidase, encoded by 364106.8.1850_56.peg.
- Water + Ibuprofen acyl glucuronide → D-glucuronate + Proton + Ibuprofen-S in the cytosol. Ibuprofen acyl glucuronide beta-glucuronidase, encoded by 364106.8.1850_56.peg.
- Water + Indomethacin Glucuronide → D-glucuronate + Proton + Indomethacin in the cytosol. Indomethacin Glucuronide beta-glucuronidase, encoded by 364106.8.1850_56.peg.
- Water + Indanyl Glucuronide M1 → D-glucuronate + Proton + Indinavir in the cytosol. Indanyl Glucuronide M1 beta-glucuronidase, encoded by 364106.8.1850_56.peg.
- Water + Isosorbide 5-Mononitrate 2-Beta-D-glucuronide → D-glucuronate + Isosorbide 5-Mononitrate in the cytosol. Isosorbide 5-Mononitrate 2-Beta-D-Glucuronide beta-glucuronidase, encoded by 364106.8.1850_56.peg.
- Water + Ketoprofen Glucuronide → D-glucuronate + Proton + Ketoprofen (2-(3-Benzoylphenyl)Propionic Acid) in the cytosol. Ketoprofen Glucuronide beta-glucuronidase, encoded by 364106.8.1850_56.peg.
- Water + Losartan-N1-glucuronide → D-glucuronate + Proton + Losartan in the cytosol. Losartan-N1-glucuronide beta-glucuronidase, encoded by 364106.8.1850_56.peg.
- Water + Losartan-M4 (glucuronide derivative) → D-glucuronate + Proton + Losartan-E3174/ losartan-M6 in the cytosol. Losartan-M4 (glucuronide derivative) beta-glucuronidase, encoded by 364106.8.1850_56.peg.
- Water + Losartan-N2-glucuronide / Losartan-M7 → D-glucuronate + Proton + Losartan in the cytosol. Losartan-N2-glucuronide / Losartan-M7 beta-glucuronidase, encoded by 364106.8.1850_56.peg.
- Water + Midazolam-Glucuronide → D-glucuronate + Proton + Midazolam in the cytosol. Midazolam-glucuronide beta-glucuronidase, encoded by 364106.8.1850_56.peg.
- Water + Midazolam Glucuronide → D-glucuronate + Midazolam in the cytosol. Midazolam Glucuronide beta-glucuronidase, encoded by 364106.8.1850_56.peg.
- Water + Misonidazole Glucuronide → D-glucuronate + Misonidazole in the cytosol. Misonidazole Glucuronide beta-glucuronidase, encoded by 364106.8.1850_56.peg.
- Water + Morphine 3-Glucuronide → D-glucuronate + Morphine in the cytosol. Morphine 3-Glucuronide beta-glucuronidase, encoded by 364106.8.1850_56.peg.
- Water + Morphine 6-Glucuronide → D-glucuronate + Morphine in the cytosol. Morphine 6-Glucuronide beta-glucuronidase, encoded by 364106.8.1850_56.peg.
- Water + Metronidazole Beta-D-glucuronide → D-glucuronate + Metronidazole in the cytosol. Metronidazole Beta-D-Glucuronide beta-glucuronidase, encoded by 364106.8.1850_56.peg.
- Water + Nisoldipine (M5) Glucuronide → D-glucuronate + Proton + Nisoldipine (M5) in the cytosol. Nisoldipine (M5) Glucuronide beta-glucuronidase, encoded by 364106.8.1850_56.peg.
- Water + Proton + Norverapamil Glucuronide → D-glucuronate + Norverapamil in the cytosol. Norverapamil Glucuronide beta-glucuronidase, encoded by 364106.8.1850_56.peg.
- Norverapamil [cytosol] → Norverapamil [periplasm]. Beta-glucuronidase reaction product export Norverapamil, periplasmatic, no gene assigned.
- N-Hydroxylated Phenacetin Glucuronide + Water → N-Hydroxylated Phenacetin + D-glucuronate in the cytosol. N-Hydroxylated Phenacetin Glucuronide beta-glucuronidase, encoded by 364106.8.1850_56.peg.
- Water + O-Desmethylepigalantamine Glucuronide → D-glucuronate + O-Desmethylepigalantamine in the cytosol. O-Desmethylepigalantamine Glucuronide beta-glucuronidase, encoded by 364106.8.1850_56.peg.
- Water + O-Desmethylgalantamine Glucuronide → D-glucuronate + O-Desmethylgalantamine in the cytosol. O-Desmethylgalantamine Glucuronide beta-glucuronidase, encoded by 364106.8.1850_56.peg.
- Water + Etravarine Monohydroxylated Glucuronide (M7) → D-glucuronate + Proton + Etravarine Monohydroxylated (M1, M2, M3) in the cytosol. Etravarine Monohydroxylated Glucuronide (M7) beta-glucuronidase, encoded by 364106.8.1850_56.peg.
- Water + Phenobarbital O-Glucuronide → D-glucuronate + P-Hydroxyphenobarbital in the cytosol. Phenobarbital O-Glucuronide beta-glucuronidase, encoded by 364106.8.1850_56.peg.
- Water + 3-(3-Hydroxyphenyl)Propionate Glucuronide → D-glucuronate + P-hydroxyphenylpropionic acid in the cytosol. 3-(3-Hydroxyphenyl)Propionate Glucuronide beta-glucuronidase, encoded by 364106.8.1850_56.peg.
- Water + Phenacetin Glucuronide → N-Hydroxylated Phenacetin + D-glucuronate in the cytosol. Phenacetin Glucuronide beta-glucuronidase, encoded by 364106.8.1850_56.peg.
- Water + Probenecid Acyl Beta-D-glucuronide → D-glucuronate + Proton + Probenecid in the cytosol. Probenecid Acyl Beta-D-Glucuronide beta-glucuronidase, encoded by 364106.8.1850_56.peg.
- Water + Prontosil Glucuronide → D-glucuronate + Prontosil in the cytosol. Prontosil Glucuronide beta-glucuronidase, encoded by 364106.8.1850_56.peg.
- Water + Propranolol Glucuronide → D-glucuronate + Propranolol in the cytosol. Propranolol Glucuronide beta-glucuronidase, encoded by 364106.8.1850_56.peg.
- Water + Paroxetine Mii Glucuronide → D-glucuronate + Proton + Paroxetine Mii in the cytosol. Paroxetine Mii Glucuronide beta-glucuronidase, encoded by 364106.8.1850_56.peg.
- Water + Paroxetine Mi Glucuronide → D-glucuronate + Proton + Paroxetine Mi in the cytosol. Paroxetine Mi Glucuronide beta-glucuronidase, encoded by 364106.8.1850_56.peg.
- 2 Water + Pitavastatin-glucuronide → 2 D-glucuronate + 2 Proton + Pitavastatin in the cytosol. Pitavastatin-glucuronide beta-glucuronidase, encoded by 364106.8.1850_56.peg.
- Water + Pravastatin glucuronide → D-glucuronate + Pravastatin in the cytosol. Pravastatin glucuronide beta-glucuronidase, encoded by 364106.8.1850_56.peg.
- Water + Lactam-N-glucuronide Of R406 → D-glucuronate + R406 in the cytosol. Lactam N-Glucuronide Of R406 beta-glucuronidase, encoded by 364106.8.1850_56.peg.
- Water + Glucuronide R529 → D-glucuronate + R529 in the cytosol. Glucuronide R529 beta-glucuronidase, encoded by 364106.8.1850_56.peg.
- Water + Regorafenib-N-ß-glucuronide → D-glucuronate + Proton + Regorafenib in the cytosol. Regorafenib-glucuronide beta-glucuronidase, encoded by 364106.8.1850_56.peg.
- Water + Repaglinide Acyl-Beta-D-glucuronide → D-glucuronate + Proton + Repaglinide in the cytosol. Repaglinide Acyl-Beta-D-Glucuronide beta-glucuronidase, encoded by 364106.8.1850_56.peg.
- Water + SKF 104557 Carbamyl Glucuronide → Carbon dioxide + D-glucuronate + Proton + SKF 104557 (N-Despropyl Ropinirole) in the cytosol. SKF 104557 Carbamyl Glucuronide beta-glucuronidase, encoded by 364106.8.1850_56.peg.
- Water + SKF 96990 Glucuronide → D-glucuronate + SKF 96990 in the cytosol. SKF 96990 Glucuronide beta-glucuronidase, encoded by 364106.8.1850_56.peg.
- Water + SKF 89124 Glucuronide → D-glucuronate + Hydroxy Ropinirole in the cytosol. SKF 89124 Glucuronide beta-glucuronidase, encoded by 364106.8.1850_56.peg.
- 2 Water + Rosuvastatin-glucuronide → 2 D-glucuronate + 2 Proton + Rosuvastatin in the cytosol. Rosuvastatin-glucuronide beta-glucuronidase, encoded by 364106.8.1850_56.peg.
- Water + SCH 488128 → Ezetimibe + D-glucuronate in the cytosol. SCH 488128 beta-glucuronidase, encoded by 364106.8.1850_56.peg.
- Water + SCH 57871 Glucuronide → D-glucuronate + SCH 57871 in the cytosol. SCH 57871 Glucuronide beta-glucuronidase, encoded by 364106.8.1850_56.peg.
- Water + Nw 1689 Acyl Glucuronide → D-glucuronate + Proton + Nw 1689 (N-Dealkylated Safinamide) in the cytosol. Nw 1689 Acyl Glucuronide beta-glucuronidase, encoded by 364106.8.1850_56.peg.
- Water + Sulfathiazole Glucuronide → D-glucuronate + Sulfathiazole in the cytosol. Sulfathiazole Glucuronide beta-glucuronidase, encoded by 364106.8.1850_56.peg.
- Water + Simvastatin-acyl-glucuronide → D-glucuronate + Proton + Simvastatin dihydroxy acid form in the cytosol. Simvastatin-acyl-glucuronide beta-glucuronidase, encoded by 364106.8.1850_56.peg.
- Water + 2-Sulfamoylacetylphenol Glucuronide → D-glucuronate + 2-Sulfamoylacetylphenol in the cytosol. 2-Sulfamoylacetylphenol Glucuronide beta-glucuronidase, encoded by 364106.8.1850_56.peg.
- Water + SN38 glucuronide → D-glucuronate + SN-38 in the cytosol. SN38 glucuronide beta-glucuronidase, encoded by 364106.8.1850_56.peg.
- Water + Sulfinpyrazone Glucuronide → D-glucuronate + Sulfinpyrazone + Proton in the cytosol. Sulfinpyrazone Glucuronide beta-glucuronidase, encoded by 364106.8.1850_56.peg.
- Water + Sulfinpyrazone Sulfone Glucuronide → D-glucuronate + Sulfinpyrazone Sulfone + Proton in the cytosol. Sulfinpyrazone Sulfone Glucuronide beta-glucuronidase, encoded by 364106.8.1850_56.peg.
- Water + Sitagliptin M3 (Ether Glucuronide Conjugate Of A Hydroxylated Derivative) → D-glucuronate + Sitagliptin in the cytosol. Sitagliptin M3 (Ether Glucuronide Conjugate Of A Hydroxylated Derivative) beta-glucuronidase, encoded by 364106.8.1850_56.peg.
- Water + Proton + Sitagliptin M4 (N-Carbomyl Glucuronide Conjugate) → Carbon dioxide + D-glucuronate + Sitagliptin in the cytosol. Sitagliptin M4 (N-Carbomyl Glucuronide Conjugate) beta-glucuronidase, encoded by 364106.8.1850_56.peg.
- S-4-Hydroxywarfarin Glucuronate + Water → S-4-Hydroxywarfarin + D-glucuronate + 2 Proton in the cytosol. S-4-Hydroxywarfarin Glucuronate beta-glucuronidase, encoded by 364106.8.1850_56.peg.
- S-6-Hydroxywarfarin Glucuronate + Water → S-6-Hydroxywarfarin + D-glucuronate + 2 Proton in the cytosol. S-6-Hydroxywarfarin Glucuronate beta-glucuronidase, encoded by 364106.8.1850_56.peg.
- Water + N-(2-Methyl-3-Chlorophenyl)-Anthranilic Acid → D-glucuronate + Proton + Tolfenamic Acid in the cytosol. N-(2-Methyl-3-Chlorophenyl)-Anthranilic Acid beta-glucuronidase, encoded by 364106.8.1850_56.peg.
- Water + Troglitazone Glucuronide → D-glucuronate + Troglitazone in the cytosol. Troglitazone Glucuronide beta-glucuronidase, encoded by 364106.8.1850_56.peg.
- Water + N-(2-Hydroxymethyl-3-Chlorophenyl)-Anthranilic Acid → D-glucuronate + Proton + Tolfenamic Acid 2 in the cytosol. N-(2-Hydroxymethyl-3-Chlorophenyl)-Anthranilic Acid beta-glucuronidase, encoded by 364106.8.1850_56.peg.
- Water + N-(2-Hydroxymethyl-3-Chloro-4-Hydroxyphenyl)-Anthranilic Acid → D-glucuronate + Proton + Tolfenamic Acid 2A in the cytosol. N-(2-Hydroxymethyl-3-Chloro-4-Hydroxyphenyl)-Anthranilic Acid beta-glucuronidase, encoded by 364106.8.1850_56.peg.
- Water + N-(2-Formyl-3-Chlorophenyl) Anthranilic Acid → D-glucuronate + Proton + Tolfenamic Acid 3 in the cytosol. N-(2-Formyl-3-Chlorophenyl) Anthranilic Acid beta-glucuronidase, encoded by 364106.8.1850_56.peg.
- Water + Tolfenamic Acid M4A → D-glucuronate + Proton + Tolfenamic Acid 1A in the cytosol. Tolfenamic Acid M4A beta-glucuronidase, encoded by 364106.8.1850_56.peg.
- Water + N-(2-Methyl-3- Chloro-4-Hydroxyphenyl)-Anthranilic Acid → D-glucuronate + Proton + Tolfenamic Acid 1A in the cytosol. N-(2-Methyl-3- Chloro-4-Hydroxyphenyl)-Anthranilic Acid beta-glucuronidase, encoded by 364106.8.1850_56.peg.
- Water + Tolfenamic Acid M5A → D-glucuronate + Tolfenamic Acid 1B in the cytosol. Tolfenamic Acid M5A beta-glucuronidase, encoded by 364106.8.1850_56.peg.
- Water + Tolfenamic Acid M5B → D-glucuronate + N-(2-Methyl-3-Chloro-5-Hydroxyphenyl)-Anthranilic Acid in the cytosol. Tolfenamic Acid M5B beta-glucuronidase, encoded by 364106.8.1850_56.peg.
- Water + N-(2-Methyl-3-Chloro-5-Hydroxyphenyl)-Anthranilic Acid → D-glucuronate + Proton + Tolfenamic Acid 1B in the cytosol. N-(2-Methyl-3-Chloro-5-Hydroxyphenyl)-Anthranilic Acid beta-glucuronidase, encoded by 364106.8.1850_56.peg.
- Water + N-(2-Carboxy-3-Chlorophenyl)-Anthranilic Acid → D-glucuronate + Proton + Tolfenamic Acid 4 in the cytosol. N-(2-Carboxy-3-Chlorophenyl)-Anthranilic Acid beta-glucuronidase, encoded by 364106.8.1850_56.peg.
- Water + N-(2-Methyl-3-Chloro-4-Metoxyphenyl)-Anthranilic Acid → D-glucuronate + Proton + Tolfenamic Acid 1X in the cytosol. N-(2-Methyl-3-Chloro-4-Metoxyphenyl)-Anthranilic Acid beta-glucuronidase, encoded by 364106.8.1850_56.peg.
- Water + Telmisartan Glucuronide → D-glucuronate + Proton + Telmisartan in the cytosol. Telmisartan Glucuronide beta-glucuronidase, encoded by 364106.8.1850_56.peg.
- Water + Tolcapone-N-acetyl Amino Glucuronide → D-glucuronate + Tolcapone-N-acetyl Amino Metabolite in the cytosol. Tolcapone N-Acetyl Amino Glucuronide beta-glucuronidase, encoded by 364106.8.1850_56.peg.
- Water + Tolcapone Amine Glucuronide → D-glucuronate + Tolcapone Amine Derivative in the cytosol. Tolcapone Amine Glucuronide beta-glucuronidase, encoded by 364106.8.1850_56.peg.
- Water + Tolcapone 3-Beta-D-glucuronide → D-glucuronate + Tolcapone in the cytosol. Tolcapone 3-Beta-D-Glucuronide beta-glucuronidase, encoded by 364106.8.1850_56.peg.
- Water + Tempol 1-O-Glucuronide And 4-O-Glucoside → D-glucuronate + Proton + Tempol 4-O-Glucoside in the cytosol. Tempol 1-O-Glucuronide And 4-O-Glucoside beta-glucuronidase, encoded by 364106.8.1850_56.peg.
- Water + Tempol 4-O-Glucuronide → D-glucuronate + Proton + Tempol Hydroxylamine in the cytosol. Tempol 4-O-Glucuronide beta-glucuronidase, encoded by 364106.8.1850_56.peg.
- Water + Thiomethyl-sulphoxide-acetaminophen-glucuronide → D-glucuronate + Thiomethyl-sulphoxide-conjugate-acetaminophen in the cytosol. Thiomethyl-sulphoxide-acetaminophen-glucuronide beta-glucuronidase, encoded by 364106.8.1850_56.peg.
- 5-Fluorocytosine + Water + Proton → 5-Fluorouracil + Ammonium in the periplasm. Cytosine Deaminase (5-Fluorocytosine), periplasmatic, no gene assigned.

Genes: 364106.8.479.peg, 364106.8.1726_48.peg, 364106.8.1850_56.peg, 364106.8.2451_36.peg